One subsystem of Model Exported from COBRA Toolbox (emilpaulitz/PCM), a genome-scale metabolic model of an organism or community that the file does not name: 6 reactions and 1 gene.

1. dTDP-4-dehydro-6-deoxy-alpha-D-glucose 3,5-epimerase;
   dTDP-4-oxo-6-deoxy-D-glucose => dTDP-4-dehydro-beta-L-rhamnose  (chloroplast)
   Note: Evidence and GPR from Uniprot or BRENDA

2. dTDP-beta-L-rhamnose:NADP+ 4-oxidoreductase;
   Nicotinamide adenine dinucleotide phosphate - reduced + H+, proton + dTDP-4-dehydro-beta-L-rhamnose => Nicotinamide adenine dinucleotide phosphate + dTDP-L-rhamnose  (chloroplast)
   Note: Evidence and GPR from Uniprot or BRENDA

3. Phosphoglucomutase, EC 5.4.2.2
   beta-D-glucose 6-phosphate => Glucose 1-phosphate  (chloroplast)
   Genes: ATAre_1_5G49760
   KEGG R08639

4. Phosphoglucomutase (reversible), EC 5.4.2.2
   Glucose 1-phosphate => beta-D-glucose 6-phosphate  (chloroplast)
   Genes: ATAre_1_5G49760
   KEGG R08639

5. alpha-D-glucose 1,6-phosphomutase, EC 5.4.2.2
   2 H+, proton + Glucose 1-phosphate => D-Glucose 6-phosphate  (chloroplast)
   Genes: ATAre_1_5G49760

6. alpha-D-glucose 1,6-phosphomutase (reversible), EC 5.4.2.2
   D-Glucose 6-phosphate => 2 H+, proton + Glucose 1-phosphate  (chloroplast)
   Genes: ATAre_1_5G49760

Subsystem: MetaCyc:dTDP-beta-L-rhamnose biosynthesis